Pathway: Flagellar assembly - Chlamydia trachomatis RC-F(s)/852
KEGG pathway cthf02040
Organism: Chlamydia trachomatis RC-F(s)/852 (Prokaryotes > Bacteria > Chlamydiota > Chlamydia)
The steps and any description are KEGG's general ones. This genome's genes are matched to them by orthology.
Class: Cellular Processes > Cell motility

## Genes
CTRC852_03885: type III secretion system protein [K02409]
CTRC852_03880: hypothetical protein [K02411]
CTRC852_03875: type III secretion system ATPase [K02412; EC 7.4.2.8]
CTRC852_03625: type III secretion system protein [K02417]
CTRC852_00320: type III secretion system protein [K02400]
CTRC852_03295: RNA polymerase sigma factor [K03086]
CTRC852_03265: RNA polymerase factor sigma-54 [K03092]
CTRC852_00325: RNA polymerase sigma factor sigma-28 [K02405]
